One subsystem of 2702.95 (emmamglass/bacterialvaginosis_interactions), a genome-scale metabolic model of Gardnerella vaginalis: 20 reactions and 18 genes.
The model file names no subsystems; reactions are grouped by the subsystem or pathway that their identifiers have in BiGG, VMH, KEGG or MetaCyc, so a group may be only a fragment of its pathway.
Gene identifiers with a prefix, such as caer:CSV91_09310, appear to be sequence matches in KEGG and can belong to other species.

1. L-O-Phosphoserine phosphohydrolase, EC 3.1.3.3
   phosphoserine + H2O → L-Serine + Phosphate  (cytosol)
   Genes: caer:CSV91_09310

2. L-Serine Ammonia-Lyase, EC 4.2.1.13, 4.3.1.17, 4.3.1.19
   L-Serine → Pyruvate + NH3  (cytosol)
   Genes: bast:BAST_0124

3. Tryptophan Synthase, EC 4.2.1.20
   L-Serine + Indoleglycerol phosphate ⇌ H2O + L-Tryptophan + Glyceraldehyde3-phosphate  (cytosol)
   Genes: rgn:RGna_10060 or soi:I872_07460

4. 5,10-Methylenetetrahydrofolate:glycine hydroxymethyltransferase, EC 2.1.2.1
   L-Serine + Tetrahydrofolate ⇌ H2O + Glycine + 5-10-Methylenetetrahydrofolate  (cytosol)
   Genes: actt:DDD63_04455

5. Rxn0-5234.M.Chlamyexp.L-Allo-Threonine, EC 4.1.2.48, 4.1.2.49, 4.1.2.5
   L-Allothreonine ⇌ Glycine + Acetaldehyde  (cytosol)
   Genes: lsz:JCM16776_0238

6. Threonine Aldolase, EC 4.1.2.5
   L-Threonine ⇌ Glycine + Acetaldehyde  (cytosol)
   Genes: lsz:JCM16776_0238

7. Cdp-Diacylglycerol:L-Serine 3-Phosphatidyltransferase, EC 2.7.8.8
   L-Serine + CDP-diacylglycerol ⇌ CMP + H+ + ps_BS  (cytosol)

8. Creatine amidinohydrolase, EC 3.5.3.3
   Creatine + H2O → Urea + Sarcosine  (cytosol)
   Genes: mamo:A6B35_32655

9. dihydrolipoylprotein:NAD+ oxidoreductase, EC 1.8.1.4
   Dihydrolipolprotein + NAD ⇌ Lipoylprotein + NADH + H+  (cytosol)
   Genes: sij:SCIP_0493

10. 3Php Transaminase, EC 2.6.1.52
   2-Oxoglutarate + phosphoserine ⇌ 3-Phosphonooxypyruvate + L-Glutamate  (cytosol)
   Genes: bde:BDP_0522

11. Phosphoglycerate Dehydrogenase, EC 1.1.1.95
   NAD + 3-Phosphoglycerate ⇌ NADH + H+ + 3-Phosphonooxypyruvate  (cytosol)
   Genes: bbre:B12L_1214

12. ATP:L-homoserine O-phosphotransferase, EC 2.7.1.39
   L-Homoserine + ATP → ADP + H+ + O-Phospho-L-homoserine  (cytosol)
   Genes: bad:BAD_1415

13. O-Phospho-L-homoserine phospho-lyase (adding water), EC 4.2.3.1, 4.2.99.2
   O-Phospho-L-homoserine + H2O → Phosphate + L-Threonine  (cytosol)
   Genes: btp:D805_1740

14. L-serine dehydratase, EC 4.3.1.19
   L-Threonine → NH3 + 2-Oxobutyrate  (cytosol)
   Genes: bast:BAST_0124

15. D-Glycerate Dehydrogenase, EC 1.1.1.26, 1.1.1.29, 1.1.1.81
   NAD + Glycerate ⇌ Hydroxypyruvate + NADH + H+  (cytosol)
   Genes: thb:N186_09635

16. Aspartate Kinase, EC 2.7.2.4
   ATP + L-Aspartate ⇌ 4-Phospho-L-aspartate + ADP  (cytosol)
   Genes: bbrj:B7017_0163 or blo:BL0493

17. Aspartate-Semialdehyde Dehydrogenase, EC 1.2.1.11
   NADPH + H+ + 4-Phospho-L-aspartate ⇌ L-Aspartate4-semialdehyde + NADP + Phosphate  (cytosol)
   Genes: bcho:BcFMB_03410 or kci:CKCE_0405

18. Homoserine Dehydrogenase, EC 1.1.1.3
   NAD + L-Homoserine ⇌ NADH + H+ + L-Aspartate4-semialdehyde  (cytosol)
   Genes: bii:BINDI_1177

19. Homoserine Dehydrogenase, EC 1.1.1.3
   NADP + L-Homoserine ⇌ NADPH + H+ + L-Aspartate4-semialdehyde  (cytosol)
   Genes: bii:BINDI_1177

20. CYSTAGLY-RXN
   H2O + (2R)-2-azaniumyl-4-{[(2R)-2-azaniumyl-2-carboxylatoethyl]sulfanyl}butanoate → NH3 + L-Cysteine + 2-Oxobutyrate  (cytosol)

Genes: caer:CSV91_09310, bast:BAST_0124, mamo:A6B35_32655, sij:SCIP_0493, btp:D805_1740, rgn:RGna_10060, soi:I872_07460, bde:BDP_0522, bad:BAD_1415, thb:N186_09635, actt:DDD63_04455, bbrj:B7017_0163, blo:BL0493, bcho:BcFMB_03410, kci:CKCE_0405, lsz:JCM16776_0238, bii:BINDI_1177, bbre:B12L_1214

Subsystem: Glycine, serine and threonine metabolism